tetrahydrofolate biosynthesis II in an organism or community that the file does not name
Subsystem of GCA_051201525.1 (dienerlab/2026_strain_course), a genome-scale metabolic model of an organism or community that the file does not name. It holds 4 reactions and 1 gene.

- ATP + L-Glutamate + 10-Formyltetrahydrofolate -> Phosphate + H+ + ADP + 10-Formyl-THF-L-glutamate in the cytosol. 10-Formyltetrahydrofolate:L-glutamate ligase (ADP-forming) (EC 6.3.2.12), encoded by CP170812_1_707. MetaNetX MNXR107108.
- ABEE + 6-hydroxymethyl dihydropterin -> H2O + Dihydropteroate in the cytosol. 2-amino-4-hydroxy-6-hydroxymethyl-7,8-dihydropteridine:4-aminobenzoate 2-amino-4-hydroxydihydropteridine-6-methenyltransferase (EC 2.5.1.15), no gene assigned. MetaNetX MNXR107926.
- ATP + L-Glutamate + Dihydropteroate -> Phosphate + H+ + ADP + Dihydrofolate in the cytosol. 7,8-dihydropteroate:L-glutamate ligase (ADP-forming) (EC 6.3.2.12), encoded by CP170812_1_707. MetaNetX MNXR97403.
- ABEE + 2-Amino-4-hydroxy-6-hydroxymethyl-7-8-dihydropteridinediphosphate -> PPi + H+ + Dihydropteroate in the cytosol. 2-amino-4-hydroxy-6-hydroxymethyl-7,8-dihydropteridine-diphosphate:4-aminobenzoate 2-amino-4-hydroxydihydropteridine-6-methenyltransferase (EC 2.5.1.15), no gene assigned. MetaNetX MNXR97439.